iECSP_1301 (pascalaldo/bigg_models_data): Valine, leucine, and isoleucine metabolism
Organism: an organism or community that the file does not name
16 reactions and 15 genes.
The model file names no subsystems; reactions are grouped by the subsystem or pathway that their identifiers have in BiGG, VMH, KEGG or MetaCyc, so a group may be only a fragment of its pathway.

1. dihydroxy-acid dehydratase (2,3-dihydroxy-3-methylbutanoate) (DHAD1), EC 4.2.1.9
   (R)-2,3-Dihydroxy-3-methylbutanoate => 3-Methyl-2-oxobutanoate + H2O  (cytosol)
   Genes: ECSP_4820

2. 2-isopropylmalate synthase (IPPS), EC 2.3.3.13
   3-Methyl-2-oxobutanoate + Acetyl-CoA + H2O => 3-Carboxy-3-hydroxy-4-methylpentanoate + CoA + H+  (cytosol)
   Genes: ECSP_0078

3. 2-isopropylmalate hydratase (IPPMIb), EC 4.2.1.33
   2-Isopropylmaleate + H2O <=> 3-Carboxy-3-hydroxy-4-methylpentanoate  (cytosol)
   Genes: ECSP_0075 and ECSP_0076

4. valine transaminase (VALTA), EC 2.6.1.42, 2.6.1.6
   2-Oxoglutarate + L-Valine <=> 3-Methyl-2-oxobutanoate + L-Glutamate  (cytosol)
   Genes: ECSP_4819

5. Valine-pyruvate aminotransferase (VPAMTr), EC 2.6.1.66
   3-Methyl-2-oxobutanoate + L-Alanine <=> Pyruvate + L-Valine  (cytosol)
   Genes: ECSP_4568

6. 2-aceto-2-hydroxybutanoate synthase (ACHBS), EC 2.2.1.6
   2-Oxobutanoate + H+ + Pyruvate => (S)-2-Aceto-2-hydroxybutanoate + CO2  (cytosol)
   Genes: (ECSP_4721 and ECSP_4722) or (ECSP_0081 and ECSP_0082)

7. ketol-acid reductoisomerase (2-Acetolactate) (KARA2), EC 1.1.1.86
   (S)-2-Aceto-2-hydroxybutanoate + H+ + NADPH <=> (R)-2,3-Dihydroxy-3-methylpentanoate + NADP+  (cytosol)
   Genes: ECSP_4823

8. Dihydroxy-acid dehydratase (2,3-dihydroxy-3-methylpentanoate) (DHAD2), EC 4.2.1.9
   (R)-2,3-Dihydroxy-3-methylpentanoate => (S)-3-Methyl-2-oxopentanoate + H2O  (cytosol)
   Genes: ECSP_4820

9. isoleucine transaminase (ILETA), EC 2.6.1.42
   2-Oxoglutarate + L-Isoleucine <=> (S)-3-Methyl-2-oxopentanoate + L-Glutamate  (cytosol)
   Genes: ECSP_4819

10. leucine transaminase (irreversible) (LEUTAi), EC 2.6.1.42, 2.6.1.6, 2.6.1.67
   4-Methyl-2-oxopentanoate + L-Glutamate => 2-Oxoglutarate + L-Leucine  (cytosol)
   Genes: ECSP_4819 or ECSP_5150

11. acetolactate synthase (ACLS), EC 2.2.1.6
   H+ + 2 Pyruvate => (S)-2-Acetolactate + CO2  (cytosol)
   Genes: (ECSP_4721 and ECSP_4722) or (ECSP_0081 and ECSP_0082)

12. ketol-acid reductoisomerase (2,3-dihydroxy-3-methylbutanoate) (KARA1), EC 1.1.1.383, 1.1.1.86
   (R)-2,3-Dihydroxy-3-methylbutanoate + NADP+ <=> (S)-2-Acetolactate + H+ + NADPH  (cytosol)
   Genes: ECSP_4823

13. 3-isopropylmalate dehydrogenase (IPMD), EC 1.1.1.85
   3-Carboxy-2-hydroxy-4-methylpentanoate + NAD+ => 3-Carboxy-4-methyl-2-oxopentanoate + H+ + NADH  (cytosol)
   Genes: ECSP_0077

14. 2-Oxo-4-methyl-3-carboxypentanoate decarboxylation (OMCDC), EC 1.1.1.85
   3-Carboxy-4-methyl-2-oxopentanoate + H+ => 4-Methyl-2-oxopentanoate + CO2  (cytosol)
   Genes: none (spontaneous)

15. 3-isopropylmalate dehydratase (IPPMIa), EC 4.2.1.33
   3-Carboxy-2-hydroxy-4-methylpentanoate <=> 2-Isopropylmaleate + H2O  (cytosol)
   Genes: ECSP_0075 and ECSP_0076

16. L-threonine deaminase (THRD_L), EC 4.3.1.19
   L-Threonine => 2-Oxobutanoate + Ammonium  (cytosol)
   Genes: ECSP_4089 or ECSP_4821

Genes: ECSP_4721, ECSP_4722, ECSP_0081, ECSP_0082, ECSP_4820, ECSP_4819, ECSP_0077, ECSP_0075, ECSP_0076, ECSP_0078, ECSP_4823, ECSP_5150, ECSP_4089, ECSP_4821, ECSP_4568